One subsystem of Path2Models BMID000000140717, a genome-scale metabolic model of Desulfotalea psychrophila (strain LSv54 / DSM 12343): 3 reactions and 5 genes.
The model assigns no subsystems; reactions are grouped by the KEGG pathway of their KEGG reaction, so a group may be only a fragment of its pathway. Arrows are two-way because the pipeline did not curate directions.

1. 2,5-dioxopentanoate:NADP+ 5-oxidoreductase, EC 1.2.1.-, 1.2.1.26, 1.2.1.3
   H2O + NADP(+) + 2,5-dioxopentanoate ⇌ 2 H(+) + 2-oxoglutarate + NADPH  (intracellular)
   Genes: DP2332

2. UDP-glucose:NAD+ 6-oxidoreductase, EC 1.1.1.22
   H2O + UDP-D-glucose(2-) + 2 NAD(+) ⇌ 3 H(+) + 2 NADH(2-) + UDP-alpha-D-glucuronate(3-)  (intracellular)
   Genes: DP0014 or DPPB70 or MetaCyc_GJW5_3275_MONOMER or MetaCyc_GJW5_14_MONOMER

3. D-Glucuronolactone:NAD+ oxidoreductase, EC 1.2.1.3
   3 H(+) + NADH(2-) + D-glucarate ⇌ D-glucurono-6,3-lactone + 2 H2O + NAD(+)  (intracellular)
   Genes: DP2332

Subsystem: Ascorbate and aldarate metabolism